EMBL GEMs Corynebacterium accolens ATCC 49725: genome-scale metabolic model of Corynebacterium accolens ATCC 49725
Built automatically with CarveMe from the RefSeq genome (Machado et al. 2018, PMID 30192979).

The model has 1108 reactions, 845 metabolites and 558 genes. Metabolites by compartment: cytosol 604, periplasm 132, extracellular space 109.
The model file names no subsystems; reactions are grouped by the subsystem or pathway that their identifiers have in BiGG, VMH, KEGG or MetaCyc, so a group may be only a fragment of its pathway.

Subsystems (reactions, genes):
- Cofactor and Prosthetic Group Biosynthesis: 113, 95
- Exchange and demand reactions: 112, 0
- Transport, Inner Membrane: 111, 35
- Glycerophospholipid metabolism: 71, 12
- Nucleotide Salvage Pathway: 65, 38
- Transport: 62, 52
- Cell Envelope Biosynthesis: 57, 29
- Alternate Carbon Metabolism: 43, 30
- Transport, extracellular: 42, 28
- Transport, Outer Membrane Porin: 34, 0
- Inorganic Ion Transport and Metabolism: 25, 8
- Arginine and proline metabolism: 22, 17
- Purine and Pyrimidine Biosynthesis: 21, 23
- Tyrosine, Tryptophan, and Phenylalanine Metabolism: 19, 17
- Folate Metabolism: 16, 12
- Glycolysis / Gluconeogenesis: 16, 23
- Valine, leucine, and isoleucine metabolism: 14, 12
- Methionine Metabolism: 14, 11
- Histidine metabolism: 14, 15
- Threonine and Lysine Metabolism: 12, 14
- Oxidative Phosphorylation: 11, 21
- Glycine and Serine Metabolism: 10, 11
- Pyruvate metabolism: 9, 8
- Citric Acid Cycle: 9, 10
- Transport, Outer Membrane: 8, 0
- Membrane Lipid Metabolism: 8, 1
- Pentose phosphate pathway: 8, 7
- Cysteine Metabolism: 7, 10
- Alanine and Aspartate Metabolism: 7, 7
- Redox Metabolism: 7, 5
- Reactions with no subsystem: 6, 4
- Sulfur metabolism: 5, 4
- Fatty Acid Metabolism: 5, 0
- 4 hydroxyphenylacetate catabolism: 4, 1
- Amino Acid Metabolism: 4, 6
- Aromatic Compound degradation: 4, 1
- Polyprenyl Metabolism: 4, 1
- Anaplerotic Reactions: 4, 4
- Lipopolysaccharide Biosynthesis / Recycling: 4, 0
- Aromatic Acid Breakdown: 3, 3
- Tyrosine metabolism: 3, 1
- Vitamins and Cofactor Biosynthesis: 3, 3
- Murein Recycling: 3, 1
- TCA cycle: 3, 5
- Methylglyoxal Metabolism: 3, 3
- Fatty acid activation: 3, 3
- Carbohydrates and related molecules: 3, 3
- Galactose metabolism: 3, 1
- Glyoxylate Metabolism: 3, 2
- Nitrogen metabolism: 3, 3
- Murein Biosynthesis: 3, 4
- Nucleotide Metabolism: 2, 2
- Glycine, serine and threonine metabolism: 2, 2
- Purine metabolism: 2, 1
- Glycerolipid metabolism: 2, 3
- Folate biosynthesis: 2, 1
- Riboflavin metabolism: 2, 2
- Energy Metabolism: 2, 3
- Central Metabolism: 2, 5
- Glutamate metabolism: 2, 3
- Glyoxylate and dicarboxylate metabolism: 2, 1
- Biomass and maintenance functions: 2, 3
- Gluconeogenesis: 2, 1
- Respiration: 2, 1
- Cofactor Metabolism: 2, 2
- Aromatic Compounds Degradation, B Ketoadipate pathway: 1, 0
- Benzoate degradation: 1, 1
- Urea cycle and metabolism of amino groups: 1, 1
- Aminosugars metabolism: 1, 1
- Carbohydrate Metabolism: 1, 1
- Coenzymes and prosthetic groups: 1, 1
- IMP Biosynthesis: 1, 3
- Ubiquinone Biosynthesis: 1, 1
- Alternate Carbon and Nitrogen source, Amines and Polyamines Metabolism: 1, 1
- Other Amino Acid Metabolism: 1, 1
- Pyrimidine metabolism: 1, 1
- UTP/CTP de novo Synthesis: 1, 1
- Fatty Acid Degradation: 1, 2
- Fatty acid synthesis: 1, 0
- One carbon pool by folate: 1, 1
- Calvin cycle/Pentose phosphate pathway: 1, 0
- Butanoate metabolism: 1, 1
- Glycine, serine, alanine, and threonine metabolism: 1, 1
- Amino acids and related molecules: 1, 1
- Channel-type facilitator: 1, 3
- Respiratory chain: 1, 1
- Fructose and mannose metabolism: 1, 1
- Inositol phosphate metabolism: 1, 2
- 1 2 Propanediol Catabolism: 1, 0
- Nicotinate and nicotinamide metabolism: 1, 1
- NAD Metabolism: 1, 0
- Nitrite metabolism: 1, 1
- Photorespiration/Glyoxylate Degredation: 1, 0
- CoA Biosynthesis: 1, 1
- Nucleotides: 1, 2
- Oxidoreduction of electron transfer metabolites: 1, 1
- FUM transport: 1, 2
- Phosphate and sulfur: 1, 0
- Lipopolysaccharide biosynthesis: 1, 1
- Cofactor and Prosthetic Group Metabolism: 1, 2
- Nucleotide interconversion: 1, 0
- Tryptophan metabolism: 1, 1

Biomass reaction Biomass reaction: 0.000215957 10-Formyltetrahydrofolate + 0.497466 L-Alanine + 0.000215957 S-Adenosyl-L-methionine + 0.286451 L-Arginine + 0.233442 L-Asparagine + 0.233442 L-Aspartate + 52.4155 ATP + 0.00504062 Calcium + 0.00504062 Chloride + 0.000557809 Coenzyme A + 9.68419e-05 Co2+ + 0.129292 CTP + 0.000686609 Cu2+ + 0.0886878 L-Cysteine + 0.0253397 DATP + 0.0261638 DCTP + 0.0261638 DGTP + 0.0253397 DTTP + 0.000215957 Flavin adenine dinucleotide oxidized + 0.00650293 Fe2+ + 0.00756142 Fe3+ + 0.254849 L-Glutamine + 0.254849 L-Glutamate + 0.59329 Glycine + 0.208303 GTP + 47.0666 H2O + 0.0917461 L-Histidine + 0.281354 L-Isoleucine + 0.189029 Potassium + 0.436303 L-Leucine + 0.332324 L-Lysine + 0.148832 L-Methionine + 0.00840103 Magnesium + 0.000215957 5,10-Methylenetetrahydrofolate + 0.000669178 Mn2+ + 9.68419e-05 Menaquinol 8 + 0.00177318 Nicotinamide adenine dinucleotide + 0.000432883 Nicotinamide adenine dinucleotide phosphate + 0.179414 L-Phenylalanine + 0.214074 L-Proline + 0.000215957 Pyridoxal 5'-phosphate + 0.000215957 Riboflavin + 0.208977 L-Serine + 0.004201 Sulfate + 0.000215957 5,6,7,8-Tetrahydrofolate + 0.000215957 Thiamine diphosphate + 0.245675 L-Threonine + 0.0550478 L-Tryptophan + 0.133541 L-Tyrosine + 0.0968419 Undecaprenyl-diphospho-N-acetylmuramoyl-(N-acetylglucosamine)-L-ala-D-glu-meso-2,6-diaminopimeloyl-D-ala-D-ala + 0.139553 UTP + 0.409798 L-Valine + 0.000330231 Zinc => 52.2462 ADP + 52.2462 H+ + 52.242 Phosphate + 0.749462 Diphosphate